One subsystem of AGORA2 Bacillus cereus HuA2 9, a genome-scale metabolic model of Bacillus cereus HuA2 9, version 2.01: 13 reactions and 25 genes.

1. Acetyl-CoA:acetoacetyl-CoA transferase, reversible, EC 2.8.3.8
   Acetoacetyl-CoA + Acetate <=> Acetoacetate + Acetyl-CoA  (cytosol)
   Genes: IG9_RS13760 and IG9_RS13765

2. (R)-3-Hydroxybutanoate:NAD+ oxidoreductase, EC 1.1.1.30
   (R)-3-hydroxybutyrate + NAD+ <=> Acetoacetate + H+ + NADH  (cytosol)
   Genes: IG9_RS08160 or WP_016092258.1

3. acetoin dehydrogenase complex, EC 2.3.1.190
   (R)-Acetoin + CoA + NAD+ <=> Acetaldehyde + Acetyl-CoA + H+ + NADH  (cytosol)
   Genes: IG9_RS01155 and IG9_RS01165 and IG9_RS01170 and IG9_RS01160

4. Acetyl-CoA:butyrate-CoA transferase, reversible, EC 2.8.3.8
   Acetate + Butanoyl-CoA <=> Acetyl-CoA + Butyrate  (cytosol)
   Genes: IG9_RS13765 and IG9_RS13760

5. Butyrate kinase, reversible, EC 2.7.2.7
   ATP + Butyrate <=> ADP + Butanoyl phosphate  (cytosol)
   Genes: IG9_RS08820 or WP_002088555.1

6. acetolactate decarboxylase, EC 4.1.1.5
   (S)-2-Acetolactate + H+ => (R)-Acetoin + CO2  (cytosol)
   Genes: IG9_RS20210 or WP_016093238.1

7. R R butanediol dehydrogenase, EC 1.1.1.4
   R R 2 3 Butanediol + NAD+ <=> (R)-Acetoin + H+ + NADH  (cytosol)
   Genes: IG9_RS21195

8. Hydroxymethylglutaryl-CoA lyase, EC 4.1.3.4
   Hydroxymethylglutaryl-CoA => Acetoacetate + Acetyl-CoA  (cytosol)
   Genes: IG9_RS00095 or WP_002136444.1

9. acetoacetyl-CoA reductase reversible
   Acetoacetyl-CoA + H+ + NADPH => (S)-3-hydroxybutanoyl-CoA(4-) + NADP+  (cytosol)
   Genes: (WP_002016322.1 or IG9_RS25050) or (WP_002016322.1 or IG9_RS25050)

10. (S,S)-Butane-2,3-diol:NAD+ oxidoreductase, EC 1.1.1.76
   (S,S)-2,3-Butanediol + NAD+ <=> (S)-Acetoin + H+ + NADH  (cytosol)
   Genes: IG9_RS21195

11. succinate-semialdehyde dehydrogenase (NAD), reversible, EC 1.2.1.16, 1.2.1.24
   H2O + NAD+ + Succinic semialdehyde <=> 2 H+ + NADH + Succinate  (cytosol)
   Genes: WP_016092657.1 or WP_016091890.1

12. acyl-CoA dehydrogenase (butanoyl-CoA), EC 1.3.8.1
   crotonoyl-CoA(4-) + H+ + NADH <=> Butanoyl-CoA + NAD+  (cytosol)
   Genes: IG9_RS02755 or IG9_RS25045 or IG9_RS13570 or IG9_RS25040 or IG9_RS23460

13. acyl-CoA dehydrogenase (butanoyl-CoA)
   Butanoyl-CoA + FAD => crotonoyl-CoA(4-) + FADH2  (cytosol)
   Genes: IG9_RS00080

Genes: IG9_RS13760, IG9_RS13765, IG9_RS20210, WP_016093238.1, IG9_RS02755, IG9_RS25045, IG9_RS13570, IG9_RS25040, IG9_RS23460, IG9_RS00080, IG9_RS01155, IG9_RS01165, IG9_RS01170, IG9_RS01160, IG9_RS08160, WP_016092258.1, IG9_RS21195, IG9_RS08820, WP_002088555.1, IG9_RS00095, WP_002136444.1, WP_002016322.1, IG9_RS25050, WP_016092657.1, WP_016091890.1

Subsystem: Butanoate metabolism